De Novo Triacylglycerol Biosynthesis TG(22:0/22:5(7Z,10Z,13Z,16Z,19Z)/18:1(11Z)) (PW155235)

Organism: Bos taurus
Category: Metabolic
Propagated by homology from PW020907

Reactions among these elements
1. Dihydroxyacetone phosphate + NADH => Glycerol 3-phosphate + NAD; catalyst: Glycerol-3-phosphate dehydrogenase [NAD(+)], cytoplasmic (GPD1)
2. Docosanoyl-CoA + Glycerol 3-phosphate => Coenzyme A + LysoPA(22:0/0:0); catalyst: Glycerol-3-phosphate acyltransferase (GNPAT)
3. LysoPA(22:0/0:0) + Clupanodonoyl-CoA => Coenzyme A + PA(22:0/22:5(7Z,10Z,13Z,16Z,19Z)); catalyst: 1-Acyl-sn-glycerol-3-phosphate acyltransferase (AGPAT1)
4. PA(22:0/22:5(7Z,10Z,13Z,16Z,19Z)) + Water => DG(22:0/22:5(7Z,10Z,13Z,16Z,19Z)/0:0) + Phosphate; catalyst: Phosphatidate phosphatase
5. DG(22:0/22:5(7Z,10Z,13Z,16Z,19Z)/0:0) + cis-Vaccenoyl-CoA => TG(22:0/22:5(7Z,10Z,13Z,16Z,19Z)/18:1(11Z)) + Coenzyme A; catalyst: Diacylglycerol O-acyltransferase

Proteins
Glycerol-3-phosphate dehydrogenase [NAD(+)], cytoplasmic (GPD1, Q5EA88)

Metabolites
cis-Vaccenoyl-CoA; Clupanodonoyl-CoA; Coenzyme A; DG(22:0/22:5(7Z,10Z,13Z,16Z,19Z)/0:0); Dihydroxyacetone phosphate; Docosanoyl-CoA; Glycerol 3-phosphate; Hydrogen Ion; LysoPA(22:0/0:0); NAD; NADH; PA(22:0/22:5(7Z,10Z,13Z,16Z,19Z)); Phosphate; TG(22:0/22:5(7Z,10Z,13Z,16Z,19Z)/18:1(11Z)); Water

Description
A triglyceride (TG, triacylglycerol, TAG, or triacylglyceride) is an ester derived from glycerol and three fatty acids. Triglycerides are the main constituents of body fat in humans and other animals, as well as vegetable fat. They are also present in the blood to enable the bidirectional transference of adipose fat and blood glucose from the liver, and are a major component of human skin oils. (Wikipedia) De novo biosynthesis of triglycerides is also known as the phosphatidic acid pathway, and it is mainly associated with the liver and adipose tissue. All membrane-localized enzymes are coloured dark green in the image. First, dihydroxyacetone phosphate (or glycerone phosphate) from glycolysis is used by the cytosolic enzyme glycerol-3-phosphate dehydrogenase [NAD(+)] to synthesize sn-glycerol 3-phosphate. Second, the mitochondrial outer membrane enzyme glycerol-3-phosphate acyltransferase esterifies an acyl-group to the sn-1 position of sn-glycerol 3-phosphate to form 1-acyl-sn-glycerol 3-phosphate (lysophosphatidic acid or LPA). The next three steps are localized to the endoplasmic reticulum membrane. The enzyme 1-acyl-sn-glycerol-3-phosphate acyltransferase converts LPA into phosphatidic acid (1,2-diacyl-sn-glycerol 3-phosphate) by esterifying an acyl-group to the sn-2 position of the glycerol backbone. Next, magnesium-dependent phosphatidate phosphatase catalyzes the conversion of phosphatidic acid into diacylglycerol. Last, the enzyme diacylglycerol O-acyltransferase synthesizes triacylglycerol from diacylglycerol and a fatty acyl-CoA.